One subsystem of AGORA2 Cutibacterium acnes HL013PA1, a genome-scale metabolic model of Cutibacterium acnes HL013PA1, version 2.01: 482 reactions and 110 genes.

1. Demand for ATP, Cytosolic
   ATP + H2O => ADP + H+ + phosphate  (cytosol)

2. DNA replication
   => DNA replication  (cytosol)
   Genes: HMPREF9567_RS06415 and HMPREF9567_RS02545 and (WP_002524667.1 or HMPREF9567_RS09420) and HMPREF9567_RS08285 and HMPREF9567_RS05680 and unknown genes and HMPREF9567_RS08330 and HMPREF9567_RS05665 and HMPREF9567_RS00700 and (HMPREF9567_RS07710 or WP_002516468.1 or HMPREF9567_RS02615 or WP_002517034.1) and HMPREF9567_RS09250 and unknown genes and (HMPREF9567_RS05255 or WP_032500081.1) and HMPREF9567_RS06210 and unknown gene and HMPREF9567_RS08290 and HMPREF9567_RS0111120 and unknown genes and (WP_002524570.1 or HMPREF9567_RS08335)

3. Protein biosynthesis
   => Protein biosynthesis  (cytosol)
   Genes: HMPREF9567_RS0111345 and HMPREF9567_RS07715 and HMPREF9567_RS00105 and HMPREF9567_RS00195 and HMPREF9567_RS04980 and HMPREF9567_RS07705 and HMPREF9567_RS05850 and HMPREF9567_RS06340 and HMPREF9567_RS00310 and HMPREF9567_RS00115 and HMPREF9567_RS00830 and (WP_032506468.1 or HMPREF9567_RS0111320) and HMPREF9567_RS01740 and (HMPREF9567_RS10945 or HMPREF9567_RS01945) and unknown genes and HMPREF9567_RS00280 and HMPREF9567_RS06325 and HMPREF9567_RS06080 and HMPREF9567_RS00145 and HMPREF9567_RS00220 and (HMPREF9567_RS09495 or WP_002518698.1) and HMPREF9567_RS02800 and HMPREF9567_RS00305 and HMPREF9567_RS04680 and HMPREF9567_RS01780 and HMPREF9567_RS00230 and (HMPREF9567_RS10930 or HMPREF9567_RS01840) and HMPREF9567_RS04955 and (HMPREF9567_RS10940 or HMPREF9567_RS00060) and HMPREF9567_RS00295 and HMPREF9567_RS00150 and HMPREF9567_RS00485 and HMPREF9567_RS06295 and HMPREF9567_RS01630 and HMPREF9567_RS00225 and HMPREF9567_RS09155 and HMPREF9567_RS0111550 and HMPREF9567_RS00365 and HMPREF9567_RS00270 and HMPREF9567_RS07040 and HMPREF9567_RS00300 and HMPREF9567_RS01615 and HMPREF9567_RS02200 and HMPREF9567_RS00315 and unknown genes and HMPREF9567_RS07700 and (HMPREF9567_RS00360 or HMPREF9567_RS02815) and HMPREF9567_RS06085 and HMPREF9567_RS01625 and HMPREF9567_RS00265 and HMPREF9567_RS00235 and HMPREF9567_RS10030 and HMPREF9567_RS02415 and HMPREF9567_RS01620 and HMPREF9567_RS01975 and HMPREF9567_RS00260 and (HMPREF9567_RS00285 or HMPREF9567_RS10935) and (HMPREF9567_RS10950 or HMPREF9567_RS06715) and HMPREF9567_RS00290 and HMPREF9567_RS00250 and HMPREF9567_RS00240 and unknown gene and HMPREF9567_RS00215 and HMPREF9567_RS08280 and unknown gene and HMPREF9567_RS00385 and HMPREF9567_RS00275 and HMPREF9567_RS00245 and HMPREF9567_RS04685 and HMPREF9567_RS00375 and HMPREF9567_RS00110 and HMPREF9567_RS00255 and HMPREF9567_RS00480 and HMPREF9567_RS07650 and HMPREF9567_RS00370

4. RNA transcription
   => RNA transcription  (cytosol)
   Genes: HMPREF9567_RS00120 and unknown gene and HMPREF9567_RS08035 and HMPREF9567_RS01765 and HMPREF9567_RS00125 and unknown gene and HMPREF9567_RS05615 and (WP_002520215.1 or HMPREF9567_RS01835) and unknown genes and HMPREF9567_RS02070 and HMPREF9567_RS00380 and HMPREF9567_RS11955

Boundary reactions, cytosol, leaves the system: 4-Hydroxy-benzyl alcohol; 5-deoxyribose; 5-Methylthio-D-ribose; S-Adenosyl-4-methylthio-2-oxobutanoate; Hydroquinone; Sodium; Biotin; 5-Deoxyadenosine; L-homocysteine; teichuronic acid (GlcA + GalNac, 45 repeating unit); [ThiS protein].

Boundary reactions, cytosol, both ways: 4,5-dihydroxy-2,3-pentanedione; Produced biomass; Peptidoglycan polymer (n-1 subunits); Sulfur; Thiocarboxy-[ThiS protein].

Boundary reactions, extracellular space, both ways: 1-hydroxy S-ibuprofen; 1-hydroxy S-ibuprofen-glucuronide; 1-OH-midazolam-glucuronide; 1-OH-midazolam; 2-Demethylmenaquinone 8; 2-hydroxy-atorvastatin-acid / ortho-hydroxy-atorvastatin acid; 2-hydroxy-atorvastatin-acyl-glucuronide; 2-hydroxy-atorvastatin-lactone / ortho-hydroxy-atorvastatin lactone; 2-hydroxy-atorvastatin-lactone-glucuronide; 2-hydroxy-S-ibuprofen; 2-hydroxy S-ibuprofen-glucuronide; 2-Hydroxycarbamazepine; 2-Hydroxy Carbamazepine Glucuronide; 2-Hydroxymetronidazole; 2-Hydroxymetronidazole Glucuronide; 3-hydroxy S-ibuprofen; 3-hydroxy S-ibuprofen-glucuronide; 3-methoxy-acetaminophen; 3-Hydroxycarbamazepine; 3-Hydroxy Carbamazepine Glucuronide; 3-Hydroxydesloratadine; 3-Hydroxydesloratadine Glucuronide; 3-Hydroxy N-Desethylamiodarone (3-Hydroxy_MDEA) (M8); 3-Hydroxy N-Desethylamiodarone Glucuronide (3-Hydroxy_MDEA_Glc) (M15); 3-Hydroxymorphinan; 3-Hydroxymorphinan O-Glucuronide; 4-Amino-5-hydroxymethyl-2-methylpyrimidine; 4-Dehydroxytempol; 4-Dehydroxytempol 1-O-Glucuronide; 4-OH-midazolam-glucuronide; 4-Hydroxydiclofenac; 4-Hydroxydiclofenac Glucuronide; 4-Hydroxybenzyl Ketoprofen; 4-Hydroxybenzyl Ketoprofen Glucuronide; 4-Hydroxy Levamisole (M1); 4-Hydroxy Levamisole Glucuronide; 4-Hydroxymethamphetamine; 4-Hydroxymethamphetamine Glucuronide; 4-Hydroxypropanolol; 4-Hydroxypropranolol Glucuronide; 4-Hydroxytriazolam; 4-Hydroxy Triazolam Glucuronide; 4-Hydroxyvoriconazole; 4-Hydroxyvoriconazole Glucuronide; 4-OH-midazolam; 5-Hydroxy-Sulfapyridine; 5-Hydroxy-Sulfapyridine-O-Glucuronide; 5-hydroxy-fluvastatin; 5-hydroxy-fluvastatin-glucuronide; 6-beta-OH-gliclazide; 6-beta-OH-gliclazide-glucuronide; 6-hydroxy-fluvastatin; 6-hydroxy-fluvastatin-glucuronide; 7-beta-OH-gliclazide; 7-beta-OH-gliclazide-glucuronide; 7-hydroxy-Efavirenz; 7-hydroxy-Efavirenz Glucuronide; 8,14-Dihydroxyefavirenz; 8,14-Dihydroxyefavirenz Glucuronide; 8-hydroxy-Efavirenz; 8-hydroxy-Efavirenz Glucuronide; chenodeoxycholate; N-Hydroxylated Phenacetin; N-Hydroxylated Phenacetin Glucuronide; R-6-Hydroxywarfarin; R-6-Hydroxywarfarin Glucuronate; R-7-Hydroxywarfarin; R-7-Hydroxy Warfarin Glucuronate; R-8-Hydroxywarfarin; R-8-Hydroxywarfarin Glucuronate; S-4-Hydroxywarfarin; S-4-Hydroxywarfarin Glucuronate; S-6-Hydroxywarfarin; S-6-Hydroxywarfarin Glucuronate; Acetate; Acetyl 4-Aminobenzoylglycine; Acetyl 4-Aminobenzoylglycine Glucuronide; N-acetyl-D-glucosamine; acetaminophen/ paracetamol; Acetaminophen Glucuronide; Acetaminophen glucuronide; (R)-Acetoin; Adenine; Adenosylcobalamin; D-alanine; L-alanine; L-alanyl-L-aspartate; L-alanyl-L-glutamine; L-alanyl-L-glutamate; L-alanylglycine; L-alanyl-L-histidine; L-alanyl-L-leucine; L-alanyl-L-threonine; Allantoin; 4-Hydroxyalprazolam; 4-Hydroxyalprazolam Glucuronide; Alpha-Hydroxyalprazolam; Alpha-Hydroxyalprazolam Glucuronide; Desmethylalfentanil (AM14); Desmethylalfentanil Glucuronide (AM14 Glucuronide); AM1c (cyclosporine); AM1c-glucuronide (cyclosporine); N-(4-Hydroxyphenyl)Propanamide (AM5); N-(4-Hydroxyphenyl)Propanamide Glucuronide (AM5 Glucuronide); Desmethylnoralfentanil (AM6); Desmethylnoralfentanil Glucuronide (AM6 Glucuronide); Amiodarone; Carboxylamiodarone (M12); Carboxylamiodarone Glucuronide (M19); Amiodarone Glucuronide (M16); 4-Aminobenzoylglycine; 4-Aminobenzoylglycine Glucuronide; Oxidation Product Of M3 M6; Amantadine M6 Glucuronide; D-Arabinose; Arbutin; L-arginine; L-asparagine; atorvastatin-acid; atorvastatin-acyl-glucuronide / G2; atorvastatin-ether-glucuronide -G1; atorvastatin-lactone; atorvastatin-lactone-ether-glucuronide / G3; (Bis-(P-Hydroxyphenyl)-Pyridyl-2-Methane; Bis-(P-Hydroxy-Phenyl)-Pyridyl-2-Methane Glucuronide; BILR 355; BILR M10; BILR M12; BILR M14; BILR M15; BILR M16; BILR M7; Bosentan; Bosentan Glucuronide; Biotin; benzoate; Benzoic Acid Glucuronide; calcium(2+); S-carboxy ibuprofen; S-carboxy ibuprofen glucuronide; Cob(I)alamin; Cob(II)alamin; Carbamazepine; Carbamazepine Glucuronide; Cadmium; CD6168; CD6168 Glucuronide; cellobiose; L-cysteinylglycine; Chloramphenicol.

Boundary reactions, extracellular space, both ways: Chloramphenicol 3-Glucuronide; Cholate; Citrate; Chloride; Celecoxib; Carboxycelecoxib; Carboxycelecoxib Glucuronide; Celecoxib Glucuronide; Clopidogrel Carboxylic Acid; Clopidogrel Acyl-Beta-D-Glucuronide; Carbon dioxide; Co2+; cerivastatin-M1; cerivastatin-M23; cytosine; Cu2+; cerivastatin-M1-glucuronide; cerivastatin-M23-glucuronide; L-cysteine; Deaminated Amiodarone (M5); Deaminated Amiodarone Glucuronide (M14); Diclofenac; Diclofenac Acyl Glucuronide; deoxycholic acid; Di-N-Desethylamiodarone (DDEA); Di-N-Desethylamiodarone Glucuronide Conjugate (DDEA_Glc); Desmethylastemizole; Desmethylastemozole Glucuronide; Gemcitabine; 2,2-Difluorodeoxyuridine; glycochenodeoxycholate; Digoxin; Digoxin 16-Glucuronide; Deleobuvir; Deleobuvir Glucuronide; Dimethyl sulfide; Dimethyl sulfoxide; 5-O-Desmethyl Donepezil; 6-O-Desmethyldonepezil; Donepezil Metabolite M11; Donepezil Metabolite M12; Donepezil Metabolite M13; Donepezil Metabolite M14; Donepezil Metabolite M9; Etravarine Dihydroxylated (M4, M5, M6); Etravarine Dihydroxylated Glucuronide; Dihydroxyvoriconazole; Dihydroxyvoriconazole Glucuronide; 2-deoxy-D-ribose; Dextrorphan; Dextrorphan O-Glucuronide; Efavirenz; Efavirenz Glucuronide; Eltrombopag; Eltrombopag Glucuronide (M2); Eltrombopag M3 (Glucuronide Conjugate); Eltrombopag M4 (Glucuronide Conjugate); Estradiol c; 17beta-estradiol 3-glucosiduronic acid; Estriol c; 16-Glucuronide-estriol; Estrone cytosol; estrone 3-glucosiduronic acid; Ezetimibe; Ezetimibe Glucuronide; Fe2+; Fe3+; Formate; D-Fructose; fluvastatin; fluvstatin-glucuronide; des-isopropyl-dihydro-fluvastatin-tetranor; des-isopropyl-dihydro-fluvastatin-tetranor-glucuronide; D-Galactose; galactitol; D-Glucosamine; glycolaldehyde; glycocholate; glucuronide-conjugate of 3-methoxy-acetaminophen; D-glucose; D-glucuronate; Galantamine; Galantamine Glucuronide; Glycine; Glycyl-L-asparagine; Glycyl-L-aspartate; glycine betaine; Glycerol; Glycerol 3-phosphate; Gly-Cys; Glycyl-L-glutamine; Glycyl-L-glutamate; Glycylleucine; Glycyl-L-methionine; Glycylphenylalanine; Glycylproline; Glycyl-L-tyrosine; Gemfibrozil; Gemfibrozil 1-O-Beta-Glucuronide; Gemfibrozil M1 (4-Ring Hydroxylated Metabolite); Gemfibrozil M2 (Benzyl Alcohol Metabolite); Gemfibrozil M3 (Benzoic Acid Metabolite); M3 Glucuronide; M2 Glucuronide; M1 Glucuronide; glucuronide-thiomethyl-acetaminophen conjugate; proton; Water; Hydrogen sulfide; Hg2+; Hesperetin; Hesperetin 3,7-Diglucuronide; Hesperetin 3-O-Glucuronide (Aglycone Of Hesperidin); Hesperetin 3-O-Sulfate; Hesperetin 3-O-Glucuronide 7-Sulfate; Hesperetin 7-O-Glucuronide (Aglycone Of Hesperidin); Hesperetin 7-O-Sulfate; Hesperetin 7-O-Glucuronide 3-Sulfate; Hypoxanthine; ibuprofen-S; ibuprofen acyl glucuronide; L-isoleucine; Indomethacin; Indomethacin Glucuronide; Indole; myo-inositol; Indinavir; Indanyl Glucuronide M1; Isosorbide 5-Mononitrate; Isosorbide 5-Mononitrate 2-Beta-D-Glucuronide; potassium; Ketoprofen (2-(3-Benzoylphenyl)Propionic Acid); Ketoprofen Glucuronide; D-lactate; L-lactate; Lactulose; L-leucine; Losartan-E3174/ losartan-M6; Losartan; Losartan-N1-glucuronide; Losartan-M4 (glucuronide derivative); Losartan-N2-glucuronide / Losartan-M7; L-lysine; Maltose; Maltohexaose; maltotriose; D-Mannose; Midazolam; Midazolam Glucuronide; Midazolam-Glucuronide.

Boundary reactions, extracellular space, both ways: D-Methionine; L-methionine; L-methionyl-L-alanine; L-methionine-R-sulfoxide; L-Methionine Sulfoxide; magnesium; Misonidazole; Misonidazole Glucuronide; Mn2+; D-Mannitol; Menaquinone 8; Morphine; Morphine 3-Glucuronide; Morphine 6-Glucuronide; Metronidazole; Metronidazole Beta-D-Glucuronide; Nitrous oxide; Sodium; Nicotinate; Nicotinamide; Ammonium; NMN; Nitric oxide; Nitrite; Nitrate; Nisoldipine (M5); Nisoldipine (M5) Glucuronide; Norverapamil; Norverapamil Glucuronide; O2; O-Desmethylepigalantamine; O-Desmethylepigalantamine Glucuronide; O-Desmethylgalantamine; O-Desmethylgalantamine Glucuronide; Etravarine Monohydroxylated (M1, M2, M3); Etravarine Monohydroxylated Glucuronide (M7); P-Hydroxyphenobarbital; Phenobarbital O-Glucuronide; Ornithine; oxalate(2-); Lead; L-phenylalanine; Protoheme; p-hydroxyphenylpropionic acid; 3-(3-Hydroxyphenyl)Propionate Glucuronide; Phenacetin Glucuronide; hydrogenphosphate; Pimelate; (R)-Pantothenate; Propionate; Diphosphate; L-proline; Probenecid; Probenecid Acyl Beta-D-Glucuronide; Prontosil; Prontosil Glucuronide; Propranolol; Propranolol Glucuronide; Paroxetine Mi; Paroxetine Mii; Paroxetine Mii Glucuronide; Paroxetine Mi Glucuronide; pitavastatin; pitavastatin-glucuronide; pravastatin; pravastatin glucuronide; Pyridoxine; R406; Lactam N-Glucuronide Of R406; R529; Glucuronide R529; Regorafenib; regorafenib-N-ß-glucuronide; Repaglinide; Repaglinide Acyl-Beta-D-Glucuronide; D-ribose; Riboflavin; SKF 104557 (N-Despropyl Ropinirole); SKF 104557 Carbamyl Glucuronide; SKF 96990; SKF 96990 Glucuronide; Hydroxy Ropinirole; SKF 89124 Glucuronide; rosuvastatin; rosuvastatin-glucuronide; Salicin; Sb-611855 (Intermediate Of M3); Sb_Y (Intermediate Of M4); D-glucitol; SCH 488128; SCH 57871; SCH 57871 Glucuronide; D-serine; L-serine; Nw 1689 (N-Dealkylated Safinamide); Nw 1689 Acyl Glucuronide; Sulfathiazole; Sulfathiazole Glucuronide; simvastatin-acyl-glucuronide; 2-Sulfamoylacetylphenol; 2-Sulfamoylacetylphenol Glucuronide; simvastatin dihydroxy acid form; SN-38; SN38 glucuronide; sulfate; Spermidine; Sulfinpyrazone; Sulfinpyrazone Glucuronide; Sulfinpyrazone Sulfone; Sulfinpyrazone Sulfone Glucuronide; Sitagliptin; Sitagliptin M3 (Ether Glucuronide Conjugate Of A Hydroxylated Derivative); Sitagliptin M4 (N-Carbomyl Glucuronide Conjugate); Succinate; Sucrose; N-(2-Methyl-3-Chlorophenyl)-Anthranilic Acid; Taurine; taurocholate; taurochenodeoxycholate; Taurodeoxycholic acid; Troglitazone; Troglitazone Glucuronide; Thiamin; thiomethyl-sulphoxide-conjugate-acetaminophen; Tolfenamic Acid; Tolfenamic Acid 1A; Tolfenamic Acid 1B; Tolfenamic Acid 1X; Tolfenamic Acid 2; Tolfenamic Acid 2A; Tolfenamic Acid 3; Tolfenamic Acid 4; N-(2-Hydroxymethyl-3-Chlorophenyl)-Anthranilic Acid; N-(2-Hydroxymethyl-3-Chloro-4-Hydroxyphenyl)-Anthranilic Acid; N-(2-Formyl-3-Chlorophenyl) Anthranilic Acid; N-(2-Methyl-3- Chloro-4-Hydroxyphenyl)-Anthranilic Acid; Tolfenamic Acid M4A; N-(2-Methyl-3-Chloro-5-Hydroxyphenyl)-Anthranilic Acid; Tolfenamic Acid M5A; Tolfenamic Acid M5B; N-(2-Carboxy-3-Chlorophenyl)-Anthranilic Acid; N-(2-Methyl-3-Chloro-4-Metoxyphenyl)-Anthranilic Acid; Telmisartan; Telmisartan Glucuronide; thiomethyl-conjugate-acetaminophen; Tolcapone; Tolcapone N-Acetyl Amino Metabolite; Tolcapone N-Acetyl Amino Glucuronide; Tolcapone Amine Derivative; Tolcapone Amine Glucuronide.

Boundary reactions, extracellular space, both ways: Tolcapone 3-Beta-D-Glucuronide; Tempol 1-O-Glucuronide And 4-O-Glucoside; Tempol 4-O-Glucoside; Tempol 4-O-Glucuronide; Tempol Hydroxylamine; Trehalose; L-tryptophan; thiomethyl-sulphoxide-acetaminophen-glucuronide; L-tyrosine; uracil; L-valine; Zinc.

Subsystem: Exchange/demand reaction